Reactions with no subsystem in Vibrio cholerae O1 biovar El Tor str. N16961 (part 4 of 4)
Subsystem of Vibrio cholerae O1 biovar eltor str. N16961 SEED model (ModelSEED/ProjectNotebooks), a genome-scale metabolic model of Vibrio cholerae O1 biovar El Tor str. N16961. It holds 773 reactions and 396 genes.

599. trans-hexaprenyltranstransferase, EC 2.5.1.30
   Isopentenyldiphosphate + all-trans-Hexaprenyl diphosphate => PPi + all-trans-Heptaprenyl diphosphate  (cytosol)
   Genes: peg.429 or peg.878

600. rxn12008, EC 2.5.1.-
   Isopentenyldiphosphate + all-trans-Heptaprenyl diphosphate => PPi + Farnesylfarnesylgeraniol  (cytosol)
   Genes: peg.429 or peg.878

601. 1,4-dihydroxy-2-naphthoate octaprenyltransferase, EC 2.5.1.74
   H+ + 1-4-Dihydroxy-2-naphthoate + Farnesylfarnesylgeraniol => CO2 + PPi + 2-Demethylmenaquinol 8  (cytosol)
   Genes: peg.2642

602. 12-methyl-tridecanoyl-ACP:malonyl-[acyl-carrier-protein] C-acyltransferase (decarboxylating), EC 2.3.1.0
   H+ + Malonyl-acyl-carrierprotein- + 12-methyl-tridecanoyl-ACP => CO2 + ACP + 14-methyl-3-oxo-pentadecanoyl-ACP  (cytosol)
   Genes: peg.1994 and peg.1998

603. 14-methyl-3-oxo-pentadecanoyl-ACP:NADP+ oxidoreductase, EC 1.1.1.0
   NADPH + H+ + 14-methyl-3-oxo-pentadecanoyl-ACP <=> NADP + 14-methyl-3-hydroxy-pentadecanoyl-ACP  (cytosol)
   Genes: peg.1996

604. 14-methyl-3-hydroxy-pentadecanoyl-ACP hydro-lyase, EC 4.2.1.0
   14-methyl-3-hydroxy-pentadecanoyl-ACP <=> H2O + 14-methyl-trans-pentadec-2-enoyl-ACP  (cytosol)
   Genes: peg.2221

605. adenylate kinase (Inorganic triphosphate), EC 2.7.4.3
   AMP + H+ + Triphosphate <=> ADP + PPi  (cytosol)
   Genes: peg.973

606. Carbonic acid hydro-lyase, EC 4.2.1.1
   H+ + H2CO3 <=> H2O + CO2  (cytosol)
   Genes: peg.3013 or peg.577

607. Dipeptide transport via ABC system (ala-glu), EC 3.A.1.5.-
   H2O [cytosol] + ATP [cytosol] + ala-L-glu-L [extracellular] => ADP [cytosol] + Phosphate [cytosol] + H+ [cytosol] + ala-L-glu-L [cytosol]
   Genes: (peg.1077 and peg.1078 and peg.1079 and peg.1080 and peg.1081) or peg.3819 or peg.3821

608. Dipeptide transport via ABC system (gly-gln), EC 3.6.3.23, 3.A.1.5.-
   H2O [cytosol] + ATP [cytosol] + Gly-Gln [extracellular] => ADP [cytosol] + Phosphate [cytosol] + H+ [cytosol] + Gly-Gln [cytosol]
   Genes: (peg.1077 and peg.1078 and peg.1079 and peg.1080 and peg.1081) or peg.3819 or peg.3821

609. L-Methionine ABC transport, EC 3.6.3.22
   H2O [cytosol] + ATP [cytosol] + L-Methionine [extracellular] => ADP [cytosol] + Phosphate [cytosol] + L-Methionine [cytosol] + H+ [cytosol]
   Genes: peg.4205 and peg.894 and peg.895

610. Branched chain amino acid:H+ symporter (Isoleucine)
   H+ [extracellular] + L-Isoleucine [extracellular] <=> H+ [cytosol] + L-Isoleucine [cytosol]
   Genes: peg.652

611. Nitrate-ABC transport, EC 3.6.3.26, 7.3.2.e
   H2O [cytosol] + ATP [cytosol] + Nitrate [extracellular] => ADP [cytosol] + Phosphate [cytosol] + H+ [cytosol] + Nitrate [cytosol]
   Genes: peg.1354

612. Dipeptide transport via ABC system (gly-asn), EC 3.A.1.5.-
   H2O [cytosol] + ATP [cytosol] + gly-asn-L [extracellular] => ADP [cytosol] + Phosphate [cytosol] + H+ [cytosol] + gly-asn-L [cytosol]
   Genes: (peg.1077 and peg.1078 and peg.1079 and peg.1080 and peg.1081) or peg.3819 or peg.3821

613. (S)-Hydroxydecanoyl-CoA:NAD+ oxidoreductase, EC 1.1.1.35
   NAD + (S)-Hydroxydecanoyl-CoA <=> NADH + H+ + 3-Oxodecanoyl-CoA  (cytosol)
   Genes: peg.2725 or peg.4312

614. FACOAL170(anteiso), EC 6.2.1.3
   ATP + CoA + H+ + fa12 => PPi + AMP + fa12coa  (cytosol)
   Genes: peg.1960 or peg.2454 or peg.247 or peg.3830 or peg.4365

615. cadmium transport out via ABC system, EC 3.6.3.3, 3.6.3.46, 3.A.3.-.-
   H2O [cytosol] + ATP [cytosol] + Cd2+ [cytosol] => ADP [cytosol] + Phosphate [cytosol] + H+ [cytosol] + Cd2+ [extracellular]
   Genes: peg.1019 or peg.3987

616. Maltotriose transport via ABC system, EC 3.6.3.18
   H2O [cytosol] + ATP [cytosol] + Amylotriose [extracellular] => ADP [cytosol] + Phosphate [cytosol] + H+ [cytosol] + Amylotriose [cytosol]
   Genes: (peg.3668 and peg.3669 and peg.3670 and peg.3671) or peg.3753

617. Phosphoenolpyruvate:UDP-N-acetyl-D-glucosamine, EC 2.5.1.7
   UDP-N-acetylglucosamine + Phosphoenolpyruvate <=> Phosphate + H+ + UDP-N-acetylglucosamine enolpyruvate  (cytosol)
   Genes: peg.2484

618. UDP-N-acetylmuramate:NADP+ oxidoreductase, EC 1.1.1.158
   NADPH + H+ + UDP-N-acetylglucosamine enolpyruvate => NADP + UDP-MurNAc  (cytosol)
   Genes: peg.313

619. dihydoorotic acid dehydrogenase (quinone8), EC 1.3.3.1
   S-Dihydroorotate + Ubiquinone-8 => Orotate + Ubiquinol-8  (cytosol)
   Genes: peg.1473

620. 6-methyl-heptanoyl-ACP:malonyl-[acyl-carrier-protein] C-acyltransferase (decarboxylating), EC 2.3.1.0
   H+ + Malonyl-acyl-carrierprotein- + 6-methyl-heptanoyl-ACP => CO2 + ACP + 8-methyl-3-oxo-nonanoyl-ACP  (cytosol)
   Genes: peg.1994 and peg.1998

621. 8-methyl-3-oxo-nonanoyl-ACP:NADP+ oxidoreductase, EC 1.1.1.0
   NADPH + H+ + 8-methyl-3-oxo-nonanoyl-ACP <=> NADP + 8-methyl-3-hydroxy-nonanoyl-ACP  (cytosol)
   Genes: peg.1996

622. 8-methyl-3-hydroxy-nonanoyl-ACP hydro-lyase, EC 4.2.1.0
   8-methyl-3-hydroxy-nonanoyl-ACP <=> H2O + 8-methyl-trans-non-2-enoyl-ACP  (cytosol)
   Genes: peg.2221

623. L-methionine S-oxide transport via ABC system
   H2O [cytosol] + ATP [cytosol] + L-Methionine S-oxide [extracellular] => ADP [cytosol] + Phosphate [cytosol] + H+ [cytosol] + L-Methionine S-oxide [cytosol]
   Genes: peg.4205 and peg.894 and peg.895

624. succinate dehyrdogenase
   FADH2 + Ubiquinone-8 => FAD + Ubiquinol-8  (cytosol)
   Genes: (peg.2061 and peg.2062 and peg.2063 and peg.2064) or (peg.2625 and peg.2626)

625. dCMP aminohydrolase, EC 3.5.4.12
   H2O + H+ + dCMP => NH3 + dUMP  (cytosol)
   Genes: peg.3567

626. 5'-nucleotidase (dUMP), EC 3.1.3.5
   H2O + dUMP => Phosphate + H+ + Deoxyuridine  (cytosol)
   Genes: peg.2146 or peg.2387 or peg.3276 or peg.3338 or peg.523

627. deoxyuridine transport in via proton symport
   H+ [extracellular] + Deoxyuridine [extracellular] <=> H+ [cytosol] + Deoxyuridine [cytosol]
   Genes: (peg.2323 and peg.2920) or (peg.2920 and peg.4407)

628. Lysophospholipase L1 (2-acylglycerophosphoethanolamine, n-C18:0) (periplasm), EC 3.1.1.5
   H2O + H+ + L-2-Lysophosphatidylethanolamine => Glycerophosphoethanolamine + ocdca  (cytosol)
   Genes: peg.134

629. (S)-Hydroxyhexanoyl-CoA hydro-lyase, EC 4.2.1.17
   (S)-Hydroxyhexanoyl-CoA <=> H2O + (2E)-Hexenoyl-CoA  (cytosol)
   Genes: peg.2725 or peg.4312

630. acyl-CoA dehydrogenase (hexanoyl-CoA), EC 1.3.99.3
   NADH + H+ + (2E)-Hexenoyl-CoA => NAD + Hexanoyl-CoA  (cytosol)
   Genes: peg.1717 or peg.2203

631. NADPH:NAD+ oxidoreductase (B-specific), EC 1.6.1.1
   NAD + NADPH <=> NADH + NADP  (cytosol)
   Genes: peg.150 or (peg.3294 and peg.3295)

632. Propanoate:CoA ligase (ADP-forming), EC 6.2.1.13
   ATP + CoA + Propionate <=> ADP + Phosphate + Propionyl-CoA  (cytosol)
   Genes: peg.4176 and peg.4199

633. Xanthine ion-coupled transport, EC 2.A.40.-.-
   H+ [extracellular] + XAN [extracellular] <=> H+ [cytosol] + XAN [cytosol]
   Genes: peg.4228

634. Dipeptide transport via ABC system (gly-asp), EC 3.6.3.23
   H2O [cytosol] + ATP [cytosol] + gly-asp-L [extracellular] => ADP [cytosol] + Phosphate [cytosol] + H+ [cytosol] + gly-asp-L [cytosol]
   Genes: (peg.1077 and peg.1078 and peg.1079 and peg.1080 and peg.1081) or peg.3819 or peg.3821

635. Mercury (Hg+2) ABC transporter
   H2O [cytosol] + ATP [cytosol] + Hg2+ [cytosol] => ADP [cytosol] + Phosphate [cytosol] + H+ [cytosol] + Hg2+ [extracellular]
   Genes: peg.1019 or peg.3987

636. Ferrichrome ABC transport
   H2O [cytosol] + ATP [cytosol] + Ferrichrome [extracellular] => ADP [cytosol] + Phosphate [cytosol] + H+ [cytosol] + Ferrichrome [cytosol]
   Genes: peg.199 and peg.200 and peg.201

637. L-Arginine-ABC transport, EC 3.6.3.21, 3.A.1.3.-
   H2O [cytosol] + ATP [cytosol] + L-Arginine [extracellular] => ADP [cytosol] + Phosphate [cytosol] + L-Arginine [cytosol] + H+ [cytosol]
   Genes: peg.3484 and peg.3485 and peg.3487

638. arginine/ornithine antiporter
   L-Arginine [extracellular] + Ornithine [cytosol] <=> L-Arginine [cytosol] + Ornithine [extracellular]
   Genes: peg.428

639. putrescine/ornithine antiporter
   Ornithine [cytosol] + Putrescine [extracellular] <=> Ornithine [extracellular] + Putrescine [cytosol]
   Genes: peg.3785

640. ATP:GTP 3'-pyrophosphotransferase, EC 2.7.6.5
   ATP + GTP <=> AMP + Guanosine 5'-triphosphate,3'-diphosphate  (cytosol)
   Genes: peg.2421 or peg.2678

641. Guanosine 3'-diphosphate 5'-triphosphate 5'-phosphohydrolase, EC 3.6.1.11
   H2O + Guanosine 5'-triphosphate,3'-diphosphate => Phosphate + H+ + Guanosine 3',5'-bis(diphosphate)  (cytosol)
   Genes: peg.300

642. Guanosine-3',5'-bis(diphosphate) 3'-pyrophosphohydrolase, EC 3.1.7.2
   H2O + Guanosine 3',5'-bis(diphosphate) => PPi + GDP  (cytosol)
   Genes: peg.2678

643. 10-methyl-undecanoyl-ACP:malonyl-[acyl-carrier-protein] C-acyltransferase (decarboxylating), EC 2.3.1.0
   H+ + Malonyl-acyl-carrierprotein- + 10-methyl-undecanoyl-ACP => CO2 + ACP + 12-methyl-3-oxo-tridecanoyl-ACP  (cytosol)
   Genes: peg.1994 and peg.1998

644. 12-methyl-3-oxo-tridecanoyl-ACP:NADP+ oxidoreductase, EC 1.1.1.0
   NADPH + H+ + 12-methyl-3-oxo-tridecanoyl-ACP <=> NADP + 12-methyl-3-hydroxy-tridecanoyl-ACP  (cytosol)
   Genes: peg.1996

645. 12-methyl-3-hydroxy-tridecanoyl-ACP hydro-lyase, EC 4.2.1.0
   12-methyl-3-hydroxy-tridecanoyl-ACP <=> H2O + 12-methyl-trans-tridec-2-enoyl-ACP  (cytosol)
   Genes: peg.2221

646. L-lactate reversible transport via proton symport
   H+ [extracellular] + L-Lactate [extracellular] <=> H+ [cytosol] + L-Lactate [cytosol]
   Genes: peg.4110

647. NADPH:protein-disulfide oxidoreductase, EC 1.8.1.8
   NADP + Protein dithiol <=> NADPH + H+ + Protein disulfide  (cytosol)
   Genes: peg.2669

648. Undecaprenyl-diphospho-N-acetylmuramoyl-(N-acetylglucosamine)-, EC 6.3.1.2
   ATP + NH3 + Undecaprenyl-diphospho-N-acetylmuramoyl-(N-acetylglucosamine)-L-alanyl-D-glutamyl-L-lysyl-D-alanyl-D-alanine => ADP + Phosphate + H+ + Undecaprenyl-diphospho-N-acetylmuramoyl-(N-acetylglucosamine)-L-alanyl-D-glutaminyl-L-lysyl-D-alanyl-D-alanine  (cytosol)
   Genes: peg.2713

649. Dipeptide transport via ABC system (ala-gly), EC 3.6.3.23, 3.A.1.5.-
   H2O [cytosol] + ATP [cytosol] + L-alanylglycine [extracellular] => ADP [cytosol] + Phosphate [cytosol] + H+ [cytosol] + L-alanylglycine [cytosol]
   Genes: (peg.1077 and peg.1078 and peg.1079 and peg.1080 and peg.1081) or peg.3819 or peg.3821

650. 8-methyl-nonanoyl-ACP:malonyl-[acyl-carrier-protein] C-acyltransferase (decarboxylating), EC 2.3.1.0
   H+ + Malonyl-acyl-carrierprotein- + 8-methyl-nonanoyl-ACP => CO2 + ACP + 10-methyl-3-oxo-undecanoyl-ACP  (cytosol)
   Genes: peg.1994 and peg.1998

651. 10-methyl-3-oxo-undecanoyl-ACP:NADP+ oxidoreductase, EC 1.1.1.0
   NADPH + H+ + 10-methyl-3-oxo-undecanoyl-ACP <=> NADP + 10-methyl-3-hydroxy-undecanoyl-ACP  (cytosol)
   Genes: peg.1996

652. 10-methyl-3-hydroxy-undecanoyl-ACP hydro-lyase, EC 4.2.1.0
   10-methyl-3-hydroxy-undecanoyl-ACP <=> H2O + 10-methyl-trans-undec-2-enoyl-ACP  (cytosol)
   Genes: peg.2221

653. (S)-Hydroxydecanoyl-CoA hydro-lyase, EC 4.2.1.17
   (S)-Hydroxydecanoyl-CoA <=> H2O + (2E)-Decenoyl-CoA  (cytosol)
   Genes: peg.2725 or peg.4312

654. acyl-CoA dehydrogenase (decanoyl-CoA), EC 1.3.99.3
   NADH + H+ + (2E)-Decenoyl-CoA => NAD + Decanoyl-CoA  (cytosol)
   Genes: peg.1717 or peg.2203

655. O-Phospho-4-hydroxy-L-threonine phospho-lyase (adding water), EC 4.2.3.1
   H2O + 4-(Phosphonooxy)-threonine => Phosphate + H+ + 4-Hydroxy-L-threonine  (cytosol)
   Genes: peg.2333

656. D-Galactose ABC transport
   H2O [cytosol] + ATP [cytosol] + Galactose [extracellular] => ADP [cytosol] + Phosphate [cytosol] + H+ [cytosol] + Galactose [cytosol]
   Genes: peg.1310 and peg.1312 and peg.1313

657. deoxyinosine transport in via proton symport
   H+ [extracellular] + Deoxyinosine [extracellular] <=> H+ [cytosol] + Deoxyinosine [cytosol]
   Genes: (peg.2323 and peg.2920) or (peg.2920 and peg.4407)

658. Cob(1)alamin transport via ABC system, EC 3.6.3.33
   H2O [cytosol] + ATP [cytosol] + Cbl [extracellular] => ADP [cytosol] + Phosphate [cytosol] + H+ [cytosol] + Cbl [cytosol]
   Genes: peg.1230 and peg.1231 and peg.154 and peg.2352

659. cytochrome oxidase bo3 (ubiquinol-8: 2.5 protons)
   0.5 O2 [cytosol] + 2.5 H+ [cytosol] + Ubiquinol-8 [cytosol] => H2O [cytosol] + 2.5 H+ [extracellular] + Ubiquinone-8 [cytosol]
   Genes: (peg.1166 and peg.1167) or (peg.1551 and peg.1552) or (peg.1818 and peg.1819) or peg.2064 or (peg.3599 and peg.3600) or (peg.565 and peg.566)

660. L-tryptophan transport in via proton symport, EC 2.A.3.1.-
   L-Tryptophan [extracellular] + H+ [extracellular] <=> L-Tryptophan [cytosol] + H+ [cytosol]
   Genes: peg.4025

661. Thiosulfate-ABC transport, EC 3.6.3.25, 7.3.2.d
   H2O [cytosol] + ATP [cytosol] + H2S2O3 [extracellular] => ADP [cytosol] + Phosphate [cytosol] + H+ [cytosol] + H2S2O3 [cytosol]
   Genes: peg.530 or peg.533

662. Proton sodium antiport
   H+ [cytosol] + Na+ [extracellular] <=> H+ [extracellular] + Na+ [cytosol]
   Genes: (peg.1117 and peg.2012) or (peg.2012 and peg.2953)

663. Dipeptide transport via ABC system (gly-met), EC 3.6.3.23, 3.A.1.5.-
   H2O [cytosol] + ATP [cytosol] + Gly-Met [extracellular] => ADP [cytosol] + Phosphate [cytosol] + H+ [cytosol] + Gly-Met [cytosol]
   Genes: (peg.1077 and peg.1078 and peg.1079 and peg.1080 and peg.1081) or peg.3819 or peg.3821

664. mRNA synthesis
   0.7706 ATP + 0.9496 GTP + 0.5853 CTP + 0.6331 UTP <=> 2.9386 PPi + mRNA  (cytosol)
   Genes: peg.1114 and peg.2416 and peg.2431 and peg.2540 and peg.2664 and peg.324 and peg.4400 and peg.509 and peg.555 and peg.6 and peg.632

665. UDP-N-acetyl-D-glucosamine 4-epimerase, EC 5.1.3.7
   UDP-N-acetylglucosamine <=> UDP-N-acetyl-D-galactosamine  (cytosol)
   Genes: peg.259 or peg.3501

666. (S)-Hydroxyhexanoyl-CoA:NAD+ oxidoreductase, EC 1.1.1.35
   NAD + (S)-Hydroxyhexanoyl-CoA <=> NADH + H+ + 3-Oxohexanoyl-CoA  (cytosol)
   Genes: peg.2725 or peg.4312

667. DADNt2
   H+ [extracellular] + Deoxyadenosine [extracellular] <=> H+ [cytosol] + Deoxyadenosine [cytosol]
   Genes: (peg.2323 and peg.2920) or (peg.2920 and peg.4407)

668. Dipeptide transport via ABC system (ala-his), EC 3.6.3.23, 3.A.1.5.-
   H2O [cytosol] + ATP [cytosol] + Ala-His [extracellular] => ADP [cytosol] + Phosphate [cytosol] + H+ [cytosol] + Ala-His [cytosol]
   Genes: (peg.1077 and peg.1078 and peg.1079 and peg.1080 and peg.1081) or peg.3819 or peg.3821

669. (S)-3-Hydroxyhexadecanoyl-CoA hydro-lyase, EC 4.2.1.17
   (S)-3-Hydroxyhexadecanoyl-CoA <=> H2O + (2E)-Hexadecenoyl-CoA  (cytosol)
   Genes: peg.2725 or peg.4312

670. acyl-CoA dehydrogenase (hexadecanoyl-CoA), EC 1.3.99.3
   NADH + H+ + (2E)-Hexadecenoyl-CoA => NAD + Palmitoyl-CoA  (cytosol)
   Genes: peg.1717 or peg.2203

671. NMN permease
   Nicotinamide ribonucleotide [extracellular] <=> Nicotinamide ribonucleotide [cytosol]
   Genes: peg.3836

672. ATP:nicotinamide-nucleotide adenylyltransferase, EC 2.7.7.1
   ATP + Nicotinamide ribonucleotide <=> NAD + PPi  (cytosol)
   Genes: peg.2948

673. Nicotinamide ribonucleotide phosphohydrolase, EC 3.1.3.5
   H2O + Nicotinamide ribonucleotide => Phosphate + H+ + N-Ribosylnicotinamide  (cytosol)
   Genes: peg.2146 or peg.2387 or peg.3276

674. Gly-Leu ABC transporters, EC 3.A.1.5.-
   H2O [cytosol] + ATP [cytosol] + Gly-Leu [extracellular] => ADP [cytosol] + Phosphate [cytosol] + Gly-Leu [cytosol]
   Genes: (peg.1077 and peg.1078 and peg.1079 and peg.1080 and peg.1081) or peg.3819 or peg.3821

675. Na+:proline symport
   L-Proline [extracellular] + Na+ [extracellular] <=> L-Proline [cytosol] + Na+ [cytosol]
   Genes: peg.3794

676. Lead (Pb+2) ABC transporter
   H2O [cytosol] + ATP [cytosol] + Pb [cytosol] => ADP [cytosol] + Phosphate [cytosol] + H+ [cytosol] + Pb [extracellular]
   Genes: peg.1019 or peg.3987

677. ADNt2r
   H+ [extracellular] + Adenosine [extracellular] <=> H+ [cytosol] + Adenosine [cytosol]
   Genes: (peg.2323 and peg.2920) or (peg.2920 and peg.4407)

678. Dipeptide transport via ABC system (ala-asp), EC 3.6.3.23, 3.A.1.5.-
   H2O [cytosol] + ATP [cytosol] + ala-L-asp-L [extracellular] => ADP [cytosol] + Phosphate [cytosol] + H+ [cytosol] + ala-L-asp-L [cytosol]
   Genes: (peg.1077 and peg.1078 and peg.1079 and peg.1080 and peg.1081) or peg.3819 or peg.3821

679. FACOAL160(ISO), EC 6.2.1.3
   ATP + CoA + H+ + fa6 => PPi + AMP + fa6coa  (cytosol)
   Genes: peg.1960 or peg.2454 or peg.247 or peg.3830 or peg.4365

680. maltohexaose transport via ABC system
   H2O [cytosol] + ATP [cytosol] + Maltohexaose [extracellular] => ADP [cytosol] + Phosphate [cytosol] + H+ [cytosol] + Maltohexaose [cytosol]
   Genes: (peg.3668 and peg.3669) or peg.3670 or peg.3671 or peg.3753

681. Maltose-ABC transport, EC 3.6.3.18, 3.6.3.19, 3.A.1.1.-
   H2O [cytosol] + ATP [cytosol] + Maltose [extracellular] => ADP [cytosol] + Phosphate [cytosol] + H+ [cytosol] + Maltose [cytosol]
   Genes: (peg.3668 and peg.3669 and peg.3670) or peg.3671 or peg.3753

682. Gly-Phe ABC transporters, EC 3.A.1.5.-
   H2O [cytosol] + ATP [cytosol] + Gly-Phe [extracellular] => ADP [cytosol] + Phosphate [cytosol] + Gly-Phe [cytosol]
   Genes: (peg.1077 and peg.1078 and peg.1079 and peg.1080 and peg.1081) or peg.3819 or peg.3821

683. ATP:2,3-dihydroxybenzoate adenylyltransferase, EC 2.7.7.58
   ATP + H+ + 2,3-Dihydroxybenzoate <=> PPi + (2,3-Dihydroxybenzoyl)adenylate  (cytosol)
   Genes: peg.762

684. Thiamin-ABC transport, EC 7.6.2.p
   H2O [cytosol] + ATP [cytosol] + Thiamin [extracellular] => ADP [cytosol] + Phosphate [cytosol] + H+ [cytosol] + Thiamin [cytosol]
   Genes: peg.2507 and peg.2508 and peg.3933

685. 2',3'-Cyclic AMP 3'-nucleotidohydrolase, EC 3.1.4.16
   H2O + 2',3'-Cyclic AMP => 3'-AMP  (cytosol)
   Genes: peg.2387 or peg.2531

686. Isochorismate pyruvate-hydrolase, EC 3.3.2.1
   H2O + Isochorismate => Pyruvate + 2,3-Dihydro-2,3-dihydroxybenzoate_C7H7O4  (cytosol)
   Genes: peg.761

687. P1,P4-Bis(5'-nucleosyl)-tetraphosphate nucleotidebisphosphohydrolase, EC 3.6.1.41
   H2O + AppppA => 2 ADP  (cytosol)
   Genes: peg.436

688. (S)-3-Hydroxydodecanoyl-CoA hydro-lyase, EC 4.2.1.17
   (S)-3-Hydroxydodecanoyl-CoA <=> H2O + (2E)-Dodecenoyl-CoA  (cytosol)
   Genes: peg.2725 or peg.4312

689. acyl-CoA dehydrogenase (dodecanoyl-CoA), EC 1.3.99.3
   NADH + H+ + (2E)-Dodecenoyl-CoA => NAD + Lauroyl-CoA  (cytosol)
   Genes: peg.1717 or peg.2203

690. Putrescine-ABC transport, EC 3.6.3.31
   H2O [cytosol] + ATP [cytosol] + Putrescine [extracellular] => ADP [cytosol] + Phosphate [cytosol] + H+ [cytosol] + Putrescine [cytosol]
   Genes: (peg.1408 and peg.1410 and peg.1411 and peg.1412 and peg.4182) or peg.3833

691. Cobalamin uptake in via ABC transport, EC 3.6.3.33
   H2O [cytosol] + ATP [cytosol] + Vitamin B12r [extracellular] => ADP [cytosol] + Phosphate [cytosol] + H+ [cytosol] + Vitamin B12r [cytosol]
   Genes: peg.1230 and peg.1231 and peg.2352

692. (S)-Hydroxyoctanoyl-CoA hydro-lyase, EC 4.2.1.17
   (S)-Hydroxyoctanoyl-CoA <=> H2O + (2E)-Octenoyl-CoA  (cytosol)
   Genes: peg.2725 or peg.4312

693. acyl-CoA dehydrogenase (octanoyl-CoA), EC 1.3.99.3
   NADH + H+ + (2E)-Octenoyl-CoA => NAD + Octanoyl-CoA  (cytosol)
   Genes: peg.1717 or peg.2203

694. (S)-Dihydroorotate:oxygen oxidoreductase, EC 1.3.3.1
   O2 + S-Dihydroorotate => H2O2 + Orotate  (cytosol)
   Genes: peg.1473

695. (S)-3-Hydroxytetradecanoyl-CoA:NAD+ oxidoreductase, EC 1.1.1.35
   NAD + (S)-3-Hydroxytetradecanoyl-CoA <=> NADH + H+ + 3-Oxotetradecanoyl-CoA  (cytosol)
   Genes: peg.2725 or peg.4312

696. Dipeptide transport via ABC system (ala-thr), EC 3.A.1.5.-
   H2O [cytosol] + ATP [cytosol] + ala-L-Thr-L [extracellular] => ADP [cytosol] + Phosphate [cytosol] + H+ [cytosol] + ala-L-Thr-L [cytosol]
   Genes: (peg.1077 and peg.1078 and peg.1079 and peg.1080 and peg.1081) or peg.3819 or peg.3821

697. Lysophospholipase L1 (2-acylglycerophosphoethanolamine, n-C18:0) (periplasm), EC 3.1.1.5
   H2O + H+ + L-2-Lysophosphatidylethanolamine => Glycerophosphoethanolamine + ocdca_C18H35O2  (cytosol)
   Genes: peg.134

698. D-Methionine-ABC transport, EC 7.4.2.j
   H2O [cytosol] + ATP [cytosol] + D-Methionine [extracellular] => ADP [cytosol] + Phosphate [cytosol] + H+ [cytosol] + D-Methionine [cytosol]
   Genes: peg.4205 and peg.894 and peg.895

699. Dipeptide transport via ABC system (gly-pro-L), EC 3.A.1.5.-
   H2O [cytosol] + ATP [cytosol] + gly-pro-L [extracellular] => ADP [cytosol] + Phosphate [cytosol] + H+ [cytosol] + gly-pro-L [cytosol]
   Genes: (peg.1077 and peg.1078 and peg.1079 and peg.1080 and peg.1081) or peg.3819 or peg.3821

700. aminopeptidase, EC 3.4.11.2
   H2O + gly-pro-L => Glycine + H+ + L-Proline  (cytosol)
   Genes: peg.1476 or peg.2233 or peg.2471 or peg.2572 or peg.4074 or peg.4263

701. Nicotinate D-ribonucleotide phosphohydrolase, EC 3.1.3.5
   H2O + Nicotinate ribonucleotide => Phosphate + H+ + Nicotinate D-ribonucleoside  (cytosol)
   Genes: peg.2146 or peg.2387 or peg.3276

702. Nicotinate D-ribonucleoside:orthophosphate ribosyltransferase, EC 2.4.2.1
   Phosphate + Nicotinate D-ribonucleoside <=> Niacin + Ribose 1-phosphate  (cytosol)
   Genes: peg.2318 or peg.4088

703. heptosyltransferase I (LPS core synthesis), EC 2.4.1.-
   kdo2-lipid a + ADP-L-glycero-D-manno-heptose <=> ADP + heptosyl-kdo2-lipidA  (cytosol)
   Genes: peg.223

704. heptosyltransferase II (LPS core synthesis), EC 2.4.1.-
   ADP-L-glycero-D-manno-heptose + heptosyl-kdo2-lipidA <=> ADP + heptosyl-heptosyl-kdo2-lipidA  (cytosol)
   Genes: peg.221

705. LPS heptose kinase I (LPS core synthesis), EC 2.7.-.-
   ATP + heptosyl-heptosyl-kdo2-lipidA <=> ADP + phospho-heptosyl-heptosyl-kdo2-lipidA  (cytosol)
   Genes: INITIAL GAP FILLING

706. heptosyltransferase III (LPS core synthesis), EC 2.4.1.-
   ADP-L-glycero-D-manno-heptose + phospho-heptosyl-heptosyl-kdo2-lipidA <=> ADP + heptosyl-phospho-heptosyl-heptosyl-kdo2-lipidA  (cytosol)
   Genes: INITIAL GAP FILLING

707. LPS heptose kinase II (LPS core synthesis)
   ATP + heptosyl-phospho-heptosyl-heptosyl-kdo2-lipidA <=> ADP + phospho-heptosyl-phospho-heptosyl-heptosyl-kdo2-lipidA  (cytosol)
   Genes: INITIAL GAP FILLING

708. 3-deoxy-D-manno-octulosonic acid transferase III (LPS core biosynthesis)
   CMP-KDO + phospho-heptosyl-phospho-heptosyl-heptosyl-kdo2-lipidA <=> CMP + kdo-phospho-heptosyl-phospho-heptosyl-heptosyl-kdo2-lipidA  (cytosol)
   Genes: INITIAL GAP FILLING

709. hydrogenase (ubiquinone-8: 2 protons), EC 1.18.99.1
   2 H+ [cytosol] + H2 [cytosol] + Ubiquinone-8 [cytosol] => 2 H+ [extracellular] + Ubiquinol-8 [cytosol]
   Genes: peg.1552 or peg.1819 or peg.3599

710. Pyrophosphate phosphohydrolase, EC 3.6.1.1
   H2O + PPi => 2 Phosphate + 2 H+  (cytosol)
   Genes: peg.1664 or peg.2514

711. PIt6, EC 2.A.20.-.-
   Phosphate [cytosol] + H+ [cytosol] => Phosphate [extracellular] + H+ [extracellular]
   Genes: peg.3938

712. Taurine-ABC transport, EC 3.6.3.36, 3.A.1.17.-
   H2O [cytosol] + ATP [cytosol] + Taurine [extracellular] => ADP [cytosol] + Phosphate [cytosol] + H+ [cytosol] + Taurine [cytosol]
   Genes: peg.1354

713. Putrescine transport in via proton symport
   H+ [extracellular] + Putrescine [extracellular] => H+ [cytosol] + Putrescine [cytosol]
   Genes: peg.3785

714. O-Succinylbenzoyl-CoA 1,4-dihydroxy-2-naphthoate-lyase, EC 4.1.3.36
   Succinylbenzoyl-CoA => CoA + 1-4-Dihydroxy-2-naphthoate  (cytosol)
   Genes: peg.3936

715. Dipeptide transport via ABC system (ala-gln), EC 3.6.3.23, 3.A.1.5.-
   H2O [cytosol] + ATP [cytosol] + Ala-Gln [extracellular] => ADP [cytosol] + Phosphate [cytosol] + H+ [cytosol] + Ala-Gln [cytosol]
   Genes: (peg.1077 and peg.1078 and peg.1079 and peg.1080 and peg.1081) or peg.3819 or peg.3821

716. D-AlanineD-Alanine ligase (ADP-forming), EC 6.3.2.4
   ATP + 2 D-Alanine => ADP + Phosphate + H+ + Ala-Ala  (cytosol)
   Genes: peg.3303

717. UDP-N-acetylmuramoyl-L-alanyl-D-glutamyl-meso-2,6-, EC 6.3.2.10
   ATP + Ala-Ala + UDP-N-acetylmuramoyl-L-alanyl-D-gamma-glutamyl-meso-2-6-diaminopimelate => ADP + Phosphate + H+ + UDP-N-acetylmuramoyl-L-alanyl-D-glutamyl-6-carboxy-L-lysyl-D-alanyl- D-alanine  (cytosol)
   Genes: peg.2376

718. L-valine transport in via proton symport
   H+ [extracellular] + L-Valine [extracellular] <=> H+ [cytosol] + L-Valine [cytosol]
   Genes: peg.652

719. Deoxycytidine ion-coupled transport
   H+ [extracellular] + Deoxycytidine [extracellular] <=> H+ [cytosol] + Deoxycytidine [cytosol]
   Genes: (peg.2323 and peg.2920) or (peg.2920 and peg.4407)

720. ATP phosphohydrolase (protein-secreting), EC 3.6.1.3
   H2O + ATP => ADP + Phosphate + H+  (cytosol)
   Genes: none (spontaneous)

721. 2-Oxo-4-methyl-3-carboxypentanoate decarboxylation
   H+ + 2-isopropyl-3-oxosuccinate => CO2 + 4MOP  (cytosol)
   Genes: none (spontaneous)

722. rxn07432, EC 1.2.4.4
   TPP + H+ + 4MOP => CO2 + 3-Methyl-1-hydroxybutyl-TPP  (cytosol)
   Genes: GAP FILLING

723. rxn07433, EC 1.2.4.4
   Lipoamide + 3-Methyl-1-hydroxybutyl-TPP <=> TPP + S-(3-Methylbutanoyl)-dihydrolipoamide-E  (cytosol)
   Genes: GAP FILLING

724. 3-methylbutanoyl-CoA:enzyme N6-(dihydrolipoyl)lysine, EC 2.3.1.168
   Dihydrolipoamide + Isovaleryl-CoA <=> CoA + S-(3-Methylbutanoyl)-dihydrolipoamide-E  (cytosol)
   Genes: GAP FILLING

725. rxn04132
   H2O + 5-Hydroxyisourate => CO2 + (R)-Allantoin  (cytosol)
   Genes: none (spontaneous)

726. rxn04133
   H2O + 5-Hydroxyisourate => CO2 + (S)(+)-Allantoin_C4H6N4O3  (cytosol)
   Genes: none (spontaneous)

727. H2Ot5
   H2O [cytosol] => H2O [extracellular]
   Genes: none (spontaneous)

728. CO2 transport via diffusion
   CO2 [extracellular] <=> CO2 [cytosol]
   Genes: none (spontaneous)

729. O2 transport via diffusion
   O2 [extracellular] <=> O2 [cytosol]
   Genes: none (spontaneous)

730. L-glutamate 5-semialdehyde dehydratase (spontaneous)
   L-Glutamate5-semialdehyde => H2O + H+ + 1-Pyrroline-5-carboxylate  (cytosol)
   Genes: none (spontaneous)

731. rxn05116
   H+ + 2-Amino-3-oxo-4-phosphonooxybutyrate => CO2 + 3-Amino-2-oxopropyl phosphate  (cytosol)
   Genes: none (spontaneous)

732. rxn03012, EC 3.5.99.-
   L-2-Amino-6-oxopimelate => H2O + H+ + tetrahydrodipicolinate  (cytosol)
   Genes: none (spontaneous)

733. carbamate hydro-lyase, EC 4.2.1.104
   2 H+ + Carbamate <=> CO2 + NH3  (cytosol)
   Genes: none (spontaneous)

734. L-2-amino-3-oxobutanoate decarboxylation (spontaneous)
   H+ + L-2-Amino-acetoacetate => CO2 + Aminoacetone  (cytosol)
   Genes: none (spontaneous)

735. rxn04457
   H+ + 5-Hydroxy-2-oxo-4-ureido-2,5-dihydro-1H-imidazole-5-carboxylate => CO2 + (R)-Allantoin  (cytosol)
   Genes: none (spontaneous)

736. rxn04456, EC 4.1.1.-
   H+ + 5-Hydroxy-2-oxo-4-ureido-2,5-dihydro-1H-imidazole-5-carboxylate => CO2 + (S)(+)-Allantoin_C4H6N4O3  (cytosol)
   Genes: none (spontaneous)

737. 2-Aminoadipate 6-semialdehyde, EC 1.4.1.18
   2-Aminoadipate 6-semialdehyde => H2O + H+ + delta1-Piperideine-6-L-carboxylate  (cytosol)
   Genes: none (spontaneous)

738. 6-Amino-2-oxohexanoate cyclation
   2-Oxo-6-aminocaproate => H2O + H+ + delta1-Piperideine-2-carboxylate  (cytosol)
   Genes: none (spontaneous)

739. Urea transport via facilitate diffusion
   Urea [extracellular] <=> Urea [cytosol]
   Genes: none (spontaneous)

740. chlorideion transport out via diffusion
   Cl- [extracellular] <=> Cl- [cytosol]
   Genes: UNIVERSAL

741. magnesium transport via ABC system, EC 3.6.3.2, 7.2.2.m
   H2O [cytosol] + ATP [cytosol] + Mg [extracellular] => ADP [cytosol] + Phosphate [cytosol] + H+ [cytosol] + Mg [cytosol]
   Genes: UNIVERSAL

742. Fe3+-ABC transport, EC 3.6.3.30, 7.2.2.e
   H2O [cytosol] + ATP [cytosol] + fe3 [extracellular] => ADP [cytosol] + Phosphate [cytosol] + H+ [cytosol] + fe3 [cytosol]
   Genes: UNIVERSAL

743. glycolaldehyde:NAD+ oxidoreductase, EC 1.2.1.21
   H2O + NAD + Glycolaldehyde <=> NADH + 2 H+ + Glycolate  (cytosol)
   Genes: GAP FILLING

744. Glycolate:NAD+ oxidoreductase, EC 1.1.1.26
   NAD + Glycolate <=> NADH + Glyoxalate + H+  (cytosol)
   Genes: GAP FILLING

745. aldehyde dehydrogenase (glyoxylate, NAD)
   H2O + NAD + Glyoxalate <=> NADH + 2 H+ + Oxalate  (cytosol)
   Genes: peg.1794 or peg.3790

746. (S)-2-methylbutanoyl-CoA:acceptor 2,3-oxidoreductase, EC 1.3.99.3
   FAD + 2-Methylbutyryl-CoA <=> FADH2 + Tiglyl-CoA  (cytosol)
   Genes: GAP FILLING

747. 2-Amino-4-hydroxy-6-(erythro-1,2,3-trihydroxypropyl), EC 3.1.3.1
   3 H2O + 7,8-Dihydroneopterin 3'-triphosphate => 3 Phosphate + 3 H+ + Dihydroneopterin  (cytosol)
   Genes: GAP FILLING

748. pyrimidine phosphatase, EC 3.1.3.-
   H2O + 5-Amino-6--5-phosphoribitylaminouracil => Phosphate + H+ + 4--1-D-Ribitylamino-5-aminouracil  (cytosol)
   Genes: GAP FILLING

749. Manganese-ABC transport, EC 3.6.3.35, 3.A.1.15.-, 7.2.2.c
   H2O [cytosol] + ATP [cytosol] + Mn2+ [extracellular] => ADP [cytosol] + Phosphate [cytosol] + Mn2+ [cytosol] + H+ [cytosol]
   Genes: GAP FILLING

750. Cobalt-ABC transport
   H2O [cytosol] + ATP [cytosol] + Co2+ [extracellular] => ADP [cytosol] + Phosphate [cytosol] + H+ [cytosol] + Co2+ [cytosol]
   Genes: GAP FILLING

751. Butyryl-[acyl-carrier protein]:malonyl-CoA, EC 1.3.1.9
   NADH + H+ + But-2-enoyl-[acyl-carrier protein] => NAD + Butyryl-ACP  (cytosol)
   Genes: GAP FILLING

752. Dodecanoyl-[acyl-carrier protein]:malonyl-CoA, EC 1.3.1.9
   NADH + H+ + (2E)-Dodecenoyl-[acp] => NAD + Dodecanoyl-ACP  (cytosol)
   Genes: GAP FILLING

753. Hexanoyl-[acyl-carrier protein]:malonyl-CoA, EC 1.3.1.9
   NADH + H+ + (2E)-Hexenoyl-[acp] => NAD + Hexanoyl-ACP  (cytosol)
   Genes: GAP FILLING

754. Decanoyl-[acyl-carrier protein]:malonyl-CoA, EC 1.3.1.9
   NADH + H+ + (2E)-Decenoyl-[acp] => NAD + Decanoyl-ACP  (cytosol)
   Genes: GAP FILLING

755. Octanoyl-[acyl-carrier protein]:malonyl-CoA, EC 1.3.1.10
   NADPH + H+ + (2E)-Octenoyl-[acp] => NADP + Octanoyl-ACP  (cytosol)
   Genes: GAP FILLING

756. 5-Methylthio-D-ribose transport in/out via proton symport
   H+ [extracellular] + 5-Methylthio-D-ribose [extracellular] <=> H+ [cytosol] + 5-Methylthio-D-ribose [cytosol]
   Genes: GAP FILLING

757. Ca ATPase
   H2O [cytosol] + ATP [cytosol] + 2 Ca2+ [cytosol] <=> ADP [cytosol] + Phosphate [cytosol] + 2 Ca2+ [extracellular] + H+ [extracellular]
   Genes: GAP FILLING

758. acetate transport in/out via proton symport, EC 2.A.1.13.-
   Acetate [extracellular] + H+ [extracellular] <=> Acetate [cytosol] + H+ [cytosol]
   Genes: BIOLOG GAP FILLING

759. citrate uptake, EC 2.A.1.6.-
   H+ [extracellular] + Citrate [extracellular] <=> H+ [cytosol] + Citrate [cytosol]
   Genes: BIOLOG GAP FILLING

760. Na+ lactate / malate H+ antiporter
   H+ [cytosol] + L-Malate [cytosol] + D-Lactate [extracellular] + Na+ [extracellular] <=> H+ [extracellular] + L-Malate [extracellular] + D-Lactate [cytosol] + Na+ [cytosol]
   Genes: BIOLOG GAP FILLING

761. D-Fructose 6-phosphate transport via proton symport
   H+ [extracellular] + D-fructose-6-phosphate [extracellular] <=> H+ [cytosol] + D-fructose-6-phosphate [cytosol]
   Genes: BIOLOG GAP FILLING

762. D-gluconate transport via proton symport
   H+ [extracellular] + GLCN [extracellular] <=> H+ [cytosol] + GLCN [cytosol]
   Genes: BIOLOG GAP FILLING

763. D-Glucosamine transport via proton antiport
   H+ [cytosol] + GLUM [extracellular] <=> H+ [extracellular] + GLUM [cytosol]
   Genes: BIOLOG GAP FILLING

764. D-serine transport in/out via proton symport, EC 2.A.3.1.-
   H+ [extracellular] + D-Serine [extracellular] <=> H+ [cytosol] + D-Serine [cytosol]
   Genes: BIOLOG GAP FILLING

765. Dextrin transport in via proton symport
   H+ [extracellular] + Dextrin [extracellular] <=> H+ [cytosol] + Dextrin [cytosol]
   Genes: BIOLOG GAP FILLING

766. N-acetylneuraminate proton symport
   H+ [extracellular] + Neu5Ac [extracellular] <=> H+ [cytosol] + Neu5Ac [cytosol]
   Genes: BIOLOG GAP FILLING

767. 2-Oxobutanoate transport via proton symport
   H+ [extracellular] + 2-Oxobutyrate [extracellular] <=> H+ [cytosol] + 2-Oxobutyrate [cytosol]
   Genes: BIOLOG GAP FILLING

768. 2-oxoglutarate transport in via proton symport, EC 2.A.1.6.-
   2-Oxoglutarate [extracellular] + H+ [extracellular] <=> 2-Oxoglutarate [cytosol] + H+ [cytosol]
   Genes: BIOLOG GAP FILLING

769. N-Acetyl-D-Galactosamine transport in via proton symport
   H+ [extracellular] + beta-Methylglucoside [extracellular] <=> H+ [cytosol] + beta-Methylglucoside [cytosol]
   Genes: BIOLOG GAP FILLING

770. D-ribose transport out via ABC system, EC 3.A.1.2.-
   H2O [cytosol] + ATP [cytosol] + D-Ribose [cytosol] => ADP [cytosol] + Phosphate [cytosol] + H+ [cytosol] + D-Ribose [extracellular]
   Genes: peg.2870 and peg.2872 and peg.4161 and peg.4281

771. D-Ribose ABC transport, EC 3.6.3.17
   H2O [cytosol] + ATP [cytosol] + D-Ribose [extracellular] => ADP [cytosol] + Phosphate [cytosol] + H+ [cytosol] + D-Ribose [cytosol]
   Genes: peg.2870 and peg.2872 and peg.4161 and peg.4281

772. Copper transport via ABC system
   H2O [cytosol] + ATP [cytosol] + Cu2+ [extracellular] => ADP [cytosol] + Phosphate [cytosol] + Cu2+ [cytosol] + H+ [cytosol]
   Genes: peg.1019 or peg.1421 or peg.3987

773. Copper export via ATPase, EC 3.6.3.-, 3.6.3.4, 3.A.3.-.-
   H2O [cytosol] + ATP [cytosol] + Cu2+ [cytosol] => ADP [cytosol] + Phosphate [cytosol] + Cu2+ [extracellular] + H+ [cytosol]
   Genes: peg.1019 or peg.1421 or peg.3987